Peptide metabolism in Shigella flexneri 2850 71
Subsystem of AGORA2 Shigella flexneri 2850 71, a genome-scale metabolic model of Shigella flexneri 2850 71, version 2.01. It holds 18 reactions and 7 genes.

1. Hydrolysis of L-alanyl-L-aspartate, EC 3.4.11.23
   L-alanyl-L-aspartate + H2O <-> L-alanine + L-aspartate  (cytosol)
   Genes: BE84_RS01230 or BE84_RS24520 or BE84_RS05400 or BE84_RS01670 or BE84_RS04705 or BE84_RS14940 or (BE84_RS04705 or BE84_RS20190)
   MetaNetX MNXR63966

2. Hydrolysis of L-alanyl-L-glutamine, EC 3.4.11.23
   L-alanyl-L-glutamine + H2O <-> L-alanine + L-glutamine  (cytosol)
   Genes: BE84_RS01230 or BE84_RS24520 or BE84_RS05400 or BE84_RS01670 or BE84_RS04705 or BE84_RS14940 or (BE84_RS04705 or BE84_RS20190)
   MetaNetX MNXR63967

3. Hydrolysis of L-alanyl-L-glutamate, EC 3.4.11.23
   L-alanyl-L-glutamate + H2O <-> L-alanine + L-glutamate  (cytosol)
   Genes: BE84_RS01230 or BE84_RS24520 or BE84_RS05400 or BE84_RS01670 or BE84_RS04705 or BE84_RS14940 or (BE84_RS20190 or BE84_RS04705)
   MetaNetX MNXR46338

4. Hydrolysis of L-alanylglycine, EC 3.4.11.23
   L-alanylglycine + H2O <-> L-alanine + Glycine  (cytosol)
   Genes: BE84_RS01230 or BE84_RS24520 or BE84_RS05400 or BE84_RS01670 or BE84_RS04705 or BE84_RS14940 or (BE84_RS04705 or BE84_RS20190)
   MetaNetX MNXR63968

5. Hydrolysis of L-alanyl-L-histidine, EC 3.4.11.23
   L-alanyl-L-histidine + H2O <-> L-alanine + L-histidine  (cytosol)
   Genes: BE84_RS01230 or BE84_RS24520 or BE84_RS05400 or BE84_RS01670 or BE84_RS04705 or BE84_RS14940 or (BE84_RS04705 or BE84_RS20190)
   MetaNetX MNXR63969

6. Hydrolysis of L-alanyl-L-leucine, EC 3.4.11.23
   L-alanyl-L-leucine + H2O <-> L-alanine + L-leucine  (cytosol)
   Genes: BE84_RS01230 or BE84_RS24520 or BE84_RS05400 or BE84_RS01670 or BE84_RS04705 or BE84_RS14940 or (BE84_RS20190 or BE84_RS04705)
   MetaNetX MNXR14387

7. Hydrolysis of L-alanyl-L-threonine, EC 3.4.11.23
   L-alanyl-L-threonine + H2O <-> L-alanine + L-threonine  (cytosol)
   Genes: BE84_RS01230 or BE84_RS24520 or BE84_RS05400 or BE84_RS01670 or BE84_RS04705 or BE84_RS14940 or (BE84_RS04705 or BE84_RS20190)
   MetaNetX MNXR80879

8. Hydrolysis of L-methionyl-L-alanine, EC 3.4.11.23
   H2O + L-methionyl-L-alanine <-> L-alanine + L-methionine  (cytosol)
   Genes: BE84_RS01230 or BE84_RS24520 or BE84_RS05400 or BE84_RS01670 or BE84_RS04705 or BE84_RS14940 or (BE84_RS20190 or BE84_RS04705)
   MetaNetX MNXR80876

9. Hydrolysis of Glycyl-L-methionine, EC 3.4.11.23
   Glycyl-L-methionine + H2O <-> Glycine + L-methionine  (cytosol)
   Genes: BE84_RS01230 or BE84_RS24520 or BE84_RS05400 or BE84_RS01670 or BE84_RS04705 or BE84_RS14940 or (BE84_RS20190 or BE84_RS04705)
   MetaNetX MNXR63965

10. Hydrolysis of Glycyl-L-asparagine, EC 3.4.11.23
   Glycyl-L-asparagine + H2O <-> L-asparagine + Glycine  (cytosol)
   Genes: BE84_RS01230 or BE84_RS24520 or BE84_RS05400 or BE84_RS01670 or BE84_RS04705 or BE84_RS14940 or (BE84_RS04705 or BE84_RS20190)
   MetaNetX MNXR63971

11. Hydrolysis of Glycyl-L-aspartate, EC 3.4.11.23
   Glycyl-L-aspartate + H2O <-> L-aspartate + Glycine  (cytosol)
   Genes: BE84_RS01230 or BE84_RS24520 or BE84_RS05400 or BE84_RS01670 or BE84_RS04705 or BE84_RS14940 or (BE84_RS04705 or BE84_RS20190)
   MetaNetX MNXR63975

12. Hydrolysis of Glycyl-L-glutamine, EC 3.4.11.23
   Glycyl-L-glutamine + H2O <-> L-glutamine + Glycine  (cytosol)
   Genes: BE84_RS01230 or BE84_RS24520 or BE84_RS05400 or BE84_RS01670 or BE84_RS04705 or BE84_RS14940 or (BE84_RS04705 or BE84_RS20190)
   MetaNetX MNXR63972

13. Hydrolysis of Glycyl-L-glutamate, EC 3.4.11.23
   Glycyl-L-glutamate + H2O <-> L-glutamate + Glycine  (cytosol)
   Genes: BE84_RS01230 or BE84_RS24520 or BE84_RS05400 or BE84_RS01670 or BE84_RS04705 or BE84_RS14940 or (BE84_RS20190 or BE84_RS04705)
   MetaNetX MNXR63973

14. Hydrolysis of Glycylleucine, EC 3.4.11.2
   Glycylleucine + H2O <-> Glycine + L-leucine  (cytosol)
   Genes: BE84_RS01230 or BE84_RS24520 or BE84_RS05400 or BE84_RS01670 or BE84_RS04705 or BE84_RS14940 or (BE84_RS20190 or BE84_RS04705)
   MetaNetX MNXR100349

15. Hydrolysis of Glycylphenylalanine, EC 3.4.11.2
   Glycylphenylalanine + H2O <-> Glycine + L-phenylalanine  (cytosol)
   Genes: BE84_RS01230 or BE84_RS24520 or BE84_RS05400 or BE84_RS01670 or BE84_RS04705 or BE84_RS14940 or (BE84_RS20190 or BE84_RS04705)
   MetaNetX MNXR100357

16. Hydrolysis of Prolylglycine, EC 3.4.13.18
   Glycylproline + H2O <-> Glycine + L-proline  (cytosol)
   Genes: BE84_RS01230 or BE84_RS24520 or BE84_RS05400 or BE84_RS01670 or BE84_RS04705 or BE84_RS14940 or (BE84_RS04705 or BE84_RS20190)
   MetaNetX MNXR100360

17. Hydrolysis of Glycyl-L-tyrosine, EC 3.4.11.23
   Glycyl-L-tyrosine + H2O <-> Glycine + L-tyrosine  (cytosol)
   Genes: BE84_RS01230 or BE84_RS24520 or BE84_RS05400 or BE84_RS01670 or BE84_RS04705 or BE84_RS14940 or (BE84_RS04705 or BE84_RS20190)
   MetaNetX MNXR29607

18. Gly-Cys aminopeptidase
   Gly-Cys + H2O -> L-cysteine + Glycine  (cytosol)
   Genes: BE84_RS01230 or BE84_RS24520 or BE84_RS05400 or BE84_RS01670 or BE84_RS04705 or BE84_RS14940 or (BE84_RS04705 or BE84_RS20190)
   MetaNetX MNXR29604

Genes: BE84_RS01230, BE84_RS24520, BE84_RS05400, BE84_RS01670, BE84_RS04705, BE84_RS14940, BE84_RS20190